Phenylpropanoid biosynthesis in Providencia alcalifaciens
Subsystem of 126385.6 (emmamglass/ProbioticsAndWomensHealth), a genome-scale metabolic model of Providencia alcalifaciens. It holds 3 reactions and 3 genes.
The model file names no subsystems; reactions are grouped by the subsystem or pathway that their identifiers have in BiGG, VMH, KEGG or MetaCyc, so a group may be only a fragment of its pathway.
Gene identifiers with a prefix, such as pala:CO695_11695, appear to be sequence matches in KEGG and can belong to other species.

- 4-Coumarate + H+ => 4-Vinylphenol + CO2 in the cytosol. phenylacrylic acid decarboxylase (EC 4.1.1.-), encoded by pala:CO695_11695.
- Caffeate + H+ => 3,4-Dihydroxystyrene + CO2 in the cytosol. rxn02415 (EC 4.1.1.-), encoded by pala:CO695_11695.
- beta-D-Glucosyl-2-coumarinate + H2O <=> 2-Coumarinate + beta-D-Glucose in the cytosol. Beta-D-Glucosyl-2-Coumarinate Glucohydrolase (EC 3.2.1.21), encoded by noa:BKM31_32915 or now:GBF35_11770.

Genes: pala:CO695_11695, noa:BKM31_32915, now:GBF35_11770